One subsystem of AGORA2 Escherichia coli E1520, a genome-scale metabolic model of Escherichia coli E1520, version 2.01: 27 reactions and 17 genes.

1. oxidoreductase, EC 1.14.13.-
   2-Octaprenyl-3-methyl-6-methoxy-1,4-benzoquinone + NADPH + O2 -> H2O + NADP+ + 2-Octaprenyl-3-methyl-5-hydroxy-6-methoxy-1,4-benzoquinone  (cytosol)
   Genes: 656374.3.470_16.peg

2. 3-demethylubiquinone-9 3-o-methyltransferase, EC 2.1.1.64
   S-Adenosyl-L-methionine + 2-Octaprenyl-3-methyl-5-hydroxy-6-methoxy-1,4-benzoquinone <-> S-Adenosyl-L-homocysteine + Ubiquinone-8  (cytosol)
   Genes: 656374.3.2189_11.peg or 656374.3.2189_11.peg

3. S-adenosylmethione,2-demthylmenaquinone methyltransferase (menaquinone 7)
   S-Adenosyl-L-homocysteine + Menaquinol 7 + NADP+ -> 2-Demethylmenaquinone 7 + S-Adenosyl-L-methionine + NADPH  (cytosol)

4. 1,4-dihydroxy-2-naphthoate polyprenyltransferase, EC 2.5.1.74
   2-Demethylmenaquinone 7 + CO2 + NADH + Diphosphate -> 1,4-Dihydroxy-2-naphthoate + all-trans-Heptaprenyl diphosphate + NAD+  (cytosol)

5. 1,4-dihydroxy-2-naphthoate octaprenyltransferase
   1,4-Dihydroxy-2-naphthoate + all-trans-Octaprenyl diphosphate -> 2-Demethylmenaquinone 8 + CO2 + H+ + Diphosphate  (cytosol)
   Genes: 656374.3.4441.peg

6. S-adenosylmethione:2-demthylmenaquinone methyltransferase (menaquinone 8)
   2-Demethylmenaquinone 8 + S-Adenosyl-L-methionine <-> S-Adenosyl-L-homocysteine + H+ + Menaquinone 8  (cytosol)
   Genes: 656374.3.4662.peg

7. 1,4-dihydroxy-2-naphthoate octaprenyltransferase, EC 2.5.1.74
   1,4-Dihydroxy-2-naphthoate + H+ + all-trans-Octaprenyl diphosphate -> 2-Demethylmenaquinol 8 + CO2 + Diphosphate  (cytosol)

8. S-adenosylmethione:2-demthylmenaquinole methyltransferase (menaquinone 8), EC 2.1.1.163
   2-Demethylmenaquinol 8 + S-Adenosyl-L-methionine -> S-Adenosyl-L-homocysteine + H+ + Menaquinol 8  (cytosol)

9. 3-Dimethylubiquinonol 3-methyltransferase, EC 2.1.1.64
   2-Octaprenyl-3-methyl-5-hydroxy-6-methoxy-1,4-benzoquinol + S-Adenosyl-L-methionine -> S-Adenosyl-L-homocysteine + H+ + Ubiquinol-8  (cytosol)

10. 2-octaprenyl-6-hydroxyphenol methylase, EC 2.1.1.222, 2.1.1.64
   2-Octaprenyl-6-hydroxyphenol + S-Adenosyl-L-methionine -> 2-Octaprenyl-6-methoxyphenol + S-Adenosyl-L-homocysteine + H+  (cytosol)
   Genes: 656374.3.2189_11.peg or 656374.3.2189_11.peg

11. 2-octaprenyl-6-methoxyphenol hydroxylase, EC 1.14.13.-
   2-Octaprenyl-6-methoxyphenol + O2 -> 2-Octaprenyl-6-methoxy-1,4-benzoquinone + H2O  (cytosol)
   Genes: 656374.3.2968.peg

12. 2-octaprenyl-6-methoxyphenol hydroxylase (anaerobic), EC 1.14.13.-
   2-Octaprenyl-6-methoxyphenol + 2 ATP + 3 H2O + NAD+ -> 2-Octaprenyl-6-methoxy-1,4-benzoquinol + 2 ADP + 3 H+ + NADH + 2 phosphate  (cytosol)

13. 2-Octaprenyl-6-methoxy-benzoquinol methylase, EC 2.1.1.201
   2-Octaprenyl-6-methoxy-1,4-benzoquinol + S-Adenosyl-L-methionine -> 2-Octaprenyl-3-methyl-6-methoxy- 1,4-benzoquinol + S-Adenosyl-L-homocysteine + H+  (cytosol)

14. 2-Octaprenyl-3-methyl-6-methoxy-1,4-benzoquinol hydroxylase (anaerobic), EC 1.14.13.-
   2-Octaprenyl-3-methyl-6-methoxy- 1,4-benzoquinol + 2 ATP + 3 H2O + NAD+ -> 2-Octaprenyl-3-methyl-5-hydroxy-6-methoxy-1,4-benzoquinol + 2 ADP + 3 H+ + NADH + 2 phosphate  (cytosol)

15. Chorismate pyruvate lyase, EC 4.1.3.40
   chorismate -> 4-hydroxybenzoate + Pyruvate  (cytosol)
   Genes: 656374.3.3310_1.peg

16. Hydroxybenzoate octaprenyltransferase, EC 2.5.1.39
   4-hydroxybenzoate + all-trans-Octaprenyl diphosphate -> 3-Octaprenyl-4-hydroxybenzoate + Diphosphate  (cytosol)
   Genes: 656374.3.3311_4.peg

17. Octaprenyl-hydroxybenzoate decarboxylase, EC 4.1.1.-
   3-Octaprenyl-4-hydroxybenzoate + H+ -> 2-Octaprenylphenol + CO2  (cytosol)
   Genes: 656374.3.4670_6.peg

18. 2-Octaprenylphenol hydroxylase (anaerobic)
   2-Octaprenylphenol + 2 ATP + 3 H2O + NAD+ -> 2-Octaprenyl-6-hydroxyphenol + 2 ADP + 3 H+ + NADH + 2 phosphate  (cytosol)

19. 2 succinyl 6 hydroxy 2 4 cyclohexadiene 1 carboxylate synthase, EC 4.2.99.20, 2.2.1.9
   2-Oxoglutarate + H+ + Isochorismate <-> 2-Succinyl-6-hydroxy-2,4-cyclohexadiene-1-carboxylate + CO2 + Pyruvate  (cytosol)

20. O-succinylbenzoate-CoA synthase, EC 4.2.1.-
   2-Succinyl-6-hydroxy-2,4-cyclohexadiene-1-carboxylate -> H2O + o-Succinylbenzoate  (cytosol)
   Genes: 656374.3.2224.peg

21. o-succinylbenzoate-CoA ligase, EC 6.2.1.26
   ATP + CoA + o-Succinylbenzoate -> AMP + Diphosphate + O-Succinylbenzoyl-CoA  (cytosol)
   Genes: 656374.3.2223.peg

22. 1,4-dihydroxy-2-naphthoyl-CoA synthase
   H+ + O-Succinylbenzoyl-CoA -> 1,4-Dihydroxy-2-naphthoyl-CoA + H2O  (cytosol)
   Genes: ERCG_RS12295

23. 1,4-dihydroxy-2-naphthoyl-CoA hydrolase
   1,4-Dihydroxy-2-naphthoyl-CoA + H2O -> CoA + 1,4-Dihydroxy-2-naphthoate + H+  (cytosol)
   Genes: 656374.3.1565.peg

24. naphthoate synthase, EC 4.1.3.36
   O-Succinylbenzoyl-CoA -> CoA + 1,4-Dihydroxy-2-naphthoate  (cytosol)
   Genes: 656374.3.2225.peg

25. isochorismate synthase, EC 5.4.99.6
   chorismate <-> Isochorismate  (cytosol)
   Genes: 656374.3.398.peg or 656374.3.2228.peg

26. 2-succinyl-5-enolpyruvyl-6-hydroxy-3-cyclohexene-1-carboxylic-acid synthase, EC 2.2.1.9
   2-Oxoglutarate + H+ + Isochorismate -> 2-Succinyl-5-enolpyruvyl-6-hydroxy-3-cyclohexene-1-carboxylate + CO2  (cytosol)
   Genes: 656374.3.2227.peg

27. 2-succinyl-6-hydroxy-2,4-cyclohexadiene-1-carboxylate synthase, EC 4.2.99.20
   2-Succinyl-5-enolpyruvyl-6-hydroxy-3-cyclohexene-1-carboxylate -> 2-Succinyl-6-hydroxy-2,4-cyclohexadiene-1-carboxylate + Pyruvate  (cytosol)
   Genes: 656374.3.2226.peg

Subsystem: Ubiquinone and other terpenoid-quinone biosynthesis